AGORA 1.03 Bacteroides sp. 3_1_19: Alanine and aspartate metabolism
Organism: Bacteroides sp. 3_1_19
10 reactions and 19 genes.

1. Alanine dehydrogenase (EC 1.4.1.1) (ALAD_R)
   L-alanine + H2O + NAD+ <=> H+ + NADH + Ammonium + pyruvate  (cytosol)
   Genes: 469592.4.peg.3761 or 469592.4.peg.4015

2. Alanine Racemase (ALAR), EC 5.1.1.1
   L-alanine <=> D-alanine  (cytosol)
   Genes: 469592.4.peg.251

3. D-alanine--D-alanine ligase (EC 6.3.2.4) (ALAALA)
   2 D-alanine + ATP => ADP + D-Alanyl-D-alanine + H+ + phosphate  (cytosol)
   Genes: 469592.4.peg.3128

4. Argininosuccinate Lyase (ARGSL), EC 4.3.2.1
   N(omega)-(L-Arginino)succinate <=> L-argininium(1+) + Fumarate  (cytosol)
   Genes: 469592.4.peg.574 or 469592.4.peg.621

5. argininosuccinate synthase, reversible (ARGSSr)
   L-aspartate(1-) + ATP + L-citrulline <=> AMP + N(omega)-(L-Arginino)succinate + H+ + Diphosphate  (cytosol)
   Genes: 469592.4.peg.3906

6. Asparagine Synthase (Glutamine-Hydrolysing) (ASNS1), EC 6.3.5.4
   L-aspartate(1-) + ATP + L-glutamine + H2O => AMP + L-asparagine + L-glutamate(1-) + H+ + Diphosphate  (cytosol)
   Genes: 469592.4.peg.3606

7. L-Asparagine Amidohydrolase / Cyanoamino Acid Metabolism / Nitrogen Metabolism Ec:3.5.1.1 Ec:3.5.1.38 (r0127)
   L-asparagine + H2O => L-aspartate(1-) + Ammonium  (cytosol)
   Genes: 469592.4.peg.1246

8. asparagine synthetase (ASNS2), EC 6.3.1.1, 6.3.5.4
   L-aspartate(1-) + ATP + Ammonium => AMP + L-asparagine + H+ + Diphosphate  (cytosol)
   Genes: 469592.4.peg.602

9. L-aspartase (ASPT), EC 4.3.1.1
   L-aspartate(1-) => Fumarate + Ammonium  (cytosol)
   Genes: 469592.4.peg.1402 or 469592.4.peg.2270 or 469592.4.peg.3541 or 469592.4.peg.796

10. Aspartate Transaminase (ASPTA), EC 2.6.1.1
   2-Oxoglutarate + L-aspartate(1-) <=> L-glutamate(1-) + Oxaloacetate  (cytosol)
   Genes: 469592.4.peg.2265 or 469592.4.peg.2727 or 469592.4.peg.2820 or 469592.4.peg.2931 or 469592.4.peg.365